bin28.fa_assembly.RAST.mdl (vicru93/Community-scale-metabolic-modelling-in-AD): Transport
Organism: an organism or community that the file does not name
54 reactions and 60 genes.
The model file names no subsystems; reactions are grouped by the subsystem or pathway that their identifiers have in BiGG, VMH, KEGG or MetaCyc, so a group may be only a fragment of its pathway.

reaction | equation | compartment | EC | gene rule | PMID
rxn10344_c0: Lead (Pb+2) ABC transporter | H2O [cytosol] + ATP [cytosol] + Pb [cytosol] => ADP [cytosol] + Phosphate [cytosol] + H+ [cytosol] + Pb [extracellular space] | several | - | bin28.fa_assembly.RAST.CDS.619 and bin28.fa_assembly.RAST.CDS.2135 and bin28.fa_assembly.RAST.CDS.969 and bin28.fa_assembly.RAST.CDS.180 and bin28.fa_assembly.RAST.CDS.264 | -
rxn05542_c0: oligopeptide-transporting ATPase | H2O [cytosol] + ATP [cytosol] + L-alanylglycine [extracellular space] => ADP [cytosol] + Phosphate [cytosol] + H+ [cytosol] + L-alanylglycine [cytosol] | several | 3.6.3.23 | bin28.fa_assembly.RAST.CDS.654 and bin28.fa_assembly.RAST.CDS.1781 and bin28.fa_assembly.RAST.CDS.825 and bin28.fa_assembly.RAST.CDS.825_mRNA and bin28.fa_assembly.RAST.CDS.654_mRNA and bin28.fa_assembly.RAST.CDS.1781_mRNA | -
rxn05545_c0: Dipeptide transport via ABC system (ala-thr) | H2O [cytosol] + ATP [cytosol] + ala-L-Thr-L [extracellular space] => ADP [cytosol] + Phosphate [cytosol] + H+ [cytosol] + ala-L-Thr-L [cytosol] | several | 3.A.1.5.- | bin28.fa_assembly.RAST.CDS.654 and bin28.fa_assembly.RAST.CDS.1781 and bin28.fa_assembly.RAST.CDS.825 and bin28.fa_assembly.RAST.CDS.825_mRNA and bin28.fa_assembly.RAST.CDS.654_mRNA and bin28.fa_assembly.RAST.CDS.1781_mRNA | -
rxn05541_c0: Dipeptide transport via ABC system (ala-glu) | H2O [cytosol] + ATP [cytosol] + ala-L-glu-L [extracellular space] => ADP [cytosol] + Phosphate [cytosol] + H+ [cytosol] + ala-L-glu-L [cytosol] | several | 3.A.1.5.- | bin28.fa_assembly.RAST.CDS.654 and bin28.fa_assembly.RAST.CDS.1781 and bin28.fa_assembly.RAST.CDS.825 and bin28.fa_assembly.RAST.CDS.825_mRNA and bin28.fa_assembly.RAST.CDS.654_mRNA and bin28.fa_assembly.RAST.CDS.1781_mRNA | -
rxn05647_c0: salicin transport via PEP:Pyr PTS | Phosphoenolpyruvate [cytosol] + Salicin [extracellular space] <=> Pyruvate [cytosol] + Salicin-6P [cytosol] | several | - | bin28.fa_assembly.RAST.CDS.1576_mRNA and bin28.fa_assembly.RAST.CDS.1576 | -
rxn05560_c0: D-fructose transport via PEP:Pyr PTS | Phosphoenolpyruvate [cytosol] + D-Fructose [extracellular space] <=> Pyruvate [cytosol] + D-fructose-1-phosphate [cytosol] | several | - | bin28.fa_assembly.RAST.CDS.1576_mRNA and bin28.fa_assembly.RAST.CDS.1576 | -
rxn05617_c0: mannitol transport via PEP:Pyr PTS | Phosphoenolpyruvate [cytosol] + D-Mannitol [extracellular space] <=> Pyruvate [cytosol] + D-mannitol-1-phosphate [cytosol] | several | - | bin28.fa_assembly.RAST.CDS.1576_mRNA and bin28.fa_assembly.RAST.CDS.1576 | -
rxn05567_c0: Galactitol transport via PEP:Pyr PTS | Phosphoenolpyruvate [cytosol] + Dulcose [extracellular space] <=> Pyruvate [cytosol] + Galactitol 1-phosphate [cytosol] | several | - | bin28.fa_assembly.RAST.CDS.1576_mRNA and bin28.fa_assembly.RAST.CDS.1576 | -
rxn05485_c0: N-Acetyl-D-glucosamine transport via PEP:Pyr PTS | Phosphoenolpyruvate [cytosol] + N-Acetyl-D-glucosamine [extracellular space] <=> Pyruvate [cytosol] + N-Acetyl-D-glucosamine 6-phosphate [cytosol] | several | - | bin28.fa_assembly.RAST.CDS.1576_mRNA and bin28.fa_assembly.RAST.CDS.1576 | -
rxn05610_c0: D-mannose transport via PEP:Pyr PTS | Phosphoenolpyruvate [cytosol] + D-Mannose [extracellular space] <=> Pyruvate [cytosol] + D-mannose-6-phosphate [cytosol] | several | - | bin28.fa_assembly.RAST.CDS.1576_mRNA and bin28.fa_assembly.RAST.CDS.1576 | -
rxn05516_c0: Cadmium-translocating P-type ATPase | H2O [cytosol] + ATP [cytosol] + Cd2+ [cytosol] => ADP [cytosol] + Phosphate [cytosol] + H+ [cytosol] + Cd2+ [extracellular space] | several | 3.6.3.46, 3.6.3.3 | bin28.fa_assembly.RAST.CDS.619 and bin28.fa_assembly.RAST.CDS.2135 and bin28.fa_assembly.RAST.CDS.969 and bin28.fa_assembly.RAST.CDS.180 and bin28.fa_assembly.RAST.CDS.264 | -
rxn05526_c0: chromate transport out via proton antiport | H+ [extracellular space] + chromate [cytosol] <=> H+ [cytosol] + chromate [extracellular space] | several | 2.A.51.-.- | bin28.fa_assembly.RAST.CDS.2028_mRNA and bin28.fa_assembly.RAST.CDS.2027 and bin28.fa_assembly.RAST.CDS.2028 and bin28.fa_assembly.RAST.CDS.2027_mRNA | -
rxn05539_c0: oligopeptide-transporting ATPase | H2O [cytosol] + ATP [cytosol] + Cys-Gly [extracellular space] => ADP [cytosol] + Phosphate [cytosol] + H+ [cytosol] + Cys-Gly [cytosol] | several | 3.6.3.23 | bin28.fa_assembly.RAST.CDS.654 and bin28.fa_assembly.RAST.CDS.1779 and bin28.fa_assembly.RAST.CDS.1134 and bin28.fa_assembly.RAST.CDS.1781 and bin28.fa_assembly.RAST.CDS.1484_mRNA and bin28.fa_assembly.RAST.CDS.825 and bin28.fa_assembly.RAST.CDS.825_mRNA and bin28.fa_assembly.RAST.CDS.1135 and bin28.fa_assembly.RAST.CDS.1484 and bin28.fa_assembly.RAST.CDS.654_mRNA and bin28.fa_assembly.RAST.CDS.1781_mRNA | -
rxn05535_c0: oligopeptide-transporting ATPase | H2O [cytosol] + ATP [cytosol] + Gly-Met [extracellular space] => ADP [cytosol] + Phosphate [cytosol] + H+ [cytosol] + Gly-Met [cytosol] | several | 3.6.3.23 | bin28.fa_assembly.RAST.CDS.654 and bin28.fa_assembly.RAST.CDS.1781 and bin28.fa_assembly.RAST.CDS.825 and bin28.fa_assembly.RAST.CDS.825_mRNA and bin28.fa_assembly.RAST.CDS.654_mRNA and bin28.fa_assembly.RAST.CDS.1781_mRNA | -
rxn05145_c0: phosphate-transporting ATPase | H2O [cytosol] + ATP [cytosol] + Phosphate [extracellular space] => ADP [cytosol] + 2 Phosphate [cytosol] + H+ [cytosol] | several | 3.6.3.27, 7.3.2.1 | bin28.fa_assembly.RAST.CDS.1961 and bin28.fa_assembly.RAST.CDS.1961_mRNA and bin28.fa_assembly.RAST.CDS.1960_mRNA and bin28.fa_assembly.RAST.CDS.1960 | -
rxn05184_c0: Choline ABC transport | H2O [cytosol] + ATP [cytosol] + Choline sulfate [extracellular space] => ADP [cytosol] + Phosphate [cytosol] + H+ [cytosol] + Choline sulfate [cytosol] | several | - | bin28.fa_assembly.RAST.CDS.806_mRNA and bin28.fa_assembly.RAST.CDS.806 | -
rxn05159_c0: choline transport via ABC system | H2O [cytosol] + ATP [cytosol] + Choline [extracellular space] => ADP [cytosol] + Phosphate [cytosol] + H+ [cytosol] + Choline [cytosol] | several | - | bin28.fa_assembly.RAST.CDS.806_mRNA and bin28.fa_assembly.RAST.CDS.806 | -
rxn05533_c0: oligopeptide-transporting ATPase | H2O [cytosol] + ATP [cytosol] + ala-L-asp-L [extracellular space] => ADP [cytosol] + Phosphate [cytosol] + H+ [cytosol] + ala-L-asp-L [cytosol] | several | 3.6.3.23 | bin28.fa_assembly.RAST.CDS.654 and bin28.fa_assembly.RAST.CDS.1781 and bin28.fa_assembly.RAST.CDS.825 and bin28.fa_assembly.RAST.CDS.825_mRNA and bin28.fa_assembly.RAST.CDS.654_mRNA and bin28.fa_assembly.RAST.CDS.1781_mRNA | -
rxn12850_c0: Gly-Phe ABC transporters | H2O [cytosol] + ATP [cytosol] + Gly-Phe [extracellular space] => ADP [cytosol] + Phosphate [cytosol] + H+ [cytosol] + Gly-Phe [cytosol] | several | 3.A.1.5.- | bin28.fa_assembly.RAST.CDS.654 and bin28.fa_assembly.RAST.CDS.1781 and bin28.fa_assembly.RAST.CDS.825 and bin28.fa_assembly.RAST.CDS.825_mRNA and bin28.fa_assembly.RAST.CDS.654_mRNA and bin28.fa_assembly.RAST.CDS.1781_mRNA | -
rxn12848_c0: Gly-Cys ABC transporters | H2O [cytosol] + ATP [cytosol] + Gly-Cys [extracellular space] => ADP [cytosol] + Phosphate [cytosol] + H+ [cytosol] + Gly-Cys [cytosol] | several | 3.A.1.5.- | bin28.fa_assembly.RAST.CDS.477 and bin28.fa_assembly.RAST.CDS.654 and bin28.fa_assembly.RAST.CDS.1781 and bin28.fa_assembly.RAST.CDS.1781_mRNA and bin28.fa_assembly.RAST.CDS.1064 and bin28.fa_assembly.RAST.CDS.1065 and bin28.fa_assembly.RAST.CDS.476 and bin28.fa_assembly.RAST.CDS.825 and bin28.fa_assembly.RAST.CDS.825_mRNA and bin28.fa_assembly.RAST.CDS.654_mRNA and bin28.fa_assembly.RAST.CDS.767 and bin28.fa_assembly.RAST.CDS.1486 | -
rxn05547_c0: oligopeptide-transporting ATPase | H2O [cytosol] + ATP [cytosol] + Gly-Gln [extracellular space] => ADP [cytosol] + Phosphate [cytosol] + H+ [cytosol] + Gly-Gln [cytosol] | several | 3.6.3.23 | bin28.fa_assembly.RAST.CDS.654 and bin28.fa_assembly.RAST.CDS.1781 and bin28.fa_assembly.RAST.CDS.825 and bin28.fa_assembly.RAST.CDS.825_mRNA and bin28.fa_assembly.RAST.CDS.654_mRNA and bin28.fa_assembly.RAST.CDS.1781_mRNA | -
rxn12851_c0: Gly-Try ABC transporters | H2O [cytosol] + ATP [cytosol] + Gly-Tyr [extracellular space] => ADP [cytosol] + Phosphate [cytosol] + H+ [cytosol] + Gly-Tyr [cytosol] | several | 3.A.1.5.- | bin28.fa_assembly.RAST.CDS.654 and bin28.fa_assembly.RAST.CDS.1781 and bin28.fa_assembly.RAST.CDS.825 and bin28.fa_assembly.RAST.CDS.825_mRNA and bin28.fa_assembly.RAST.CDS.654_mRNA and bin28.fa_assembly.RAST.CDS.1781_mRNA | -
rxn05544_c0: oligopeptide-transporting ATPase | H2O [cytosol] + ATP [cytosol] + Ala-Leu [extracellular space] => ADP [cytosol] + Phosphate [cytosol] + H+ [cytosol] + Ala-Leu [cytosol] | several | 3.6.3.23 | bin28.fa_assembly.RAST.CDS.654 and bin28.fa_assembly.RAST.CDS.1781 and bin28.fa_assembly.RAST.CDS.825 and bin28.fa_assembly.RAST.CDS.825_mRNA and bin28.fa_assembly.RAST.CDS.654_mRNA and bin28.fa_assembly.RAST.CDS.1781_mRNA | -
rxn05537_c0: oligopeptide-transporting ATPase | H2O [cytosol] + ATP [cytosol] + gly-asp-L [extracellular space] => ADP [cytosol] + Phosphate [cytosol] + H+ [cytosol] + gly-asp-L [cytosol] | several | 3.6.3.23 | bin28.fa_assembly.RAST.CDS.654 and bin28.fa_assembly.RAST.CDS.1781 and bin28.fa_assembly.RAST.CDS.825 and bin28.fa_assembly.RAST.CDS.825_mRNA and bin28.fa_assembly.RAST.CDS.654_mRNA and bin28.fa_assembly.RAST.CDS.1781_mRNA | -
rxn05538_c0: Dipeptide transport via ABC system (gly-pro-L) | H2O [cytosol] + ATP [cytosol] + gly-pro-L [extracellular space] => ADP [cytosol] + Phosphate [cytosol] + H+ [cytosol] + gly-pro-L [cytosol] | several | 3.A.1.5.- | bin28.fa_assembly.RAST.CDS.654 and bin28.fa_assembly.RAST.CDS.1781 and bin28.fa_assembly.RAST.CDS.825 and bin28.fa_assembly.RAST.CDS.825_mRNA and bin28.fa_assembly.RAST.CDS.654_mRNA and bin28.fa_assembly.RAST.CDS.1781_mRNA | -
rxn12849_c0: Gly-Leu ABC transporters | H2O [cytosol] + ATP [cytosol] + Gly-Leu [extracellular space] => ADP [cytosol] + Phosphate [cytosol] + H+ [cytosol] + Gly-Leu [cytosol] | several | 3.A.1.5.- | bin28.fa_assembly.RAST.CDS.654 and bin28.fa_assembly.RAST.CDS.1781 and bin28.fa_assembly.RAST.CDS.825 and bin28.fa_assembly.RAST.CDS.825_mRNA and bin28.fa_assembly.RAST.CDS.654_mRNA and bin28.fa_assembly.RAST.CDS.1781_mRNA | -
rxn05179_c0: nonpolar-amino-acid-transporting ATPase | H2O [cytosol] + ATP [cytosol] + L-Isoleucine [extracellular space] => ADP [cytosol] + Phosphate [cytosol] + H+ [cytosol] + L-Isoleucine [cytosol] | several | 3.6.3.22 | bin28.fa_assembly.RAST.CDS.600 and bin28.fa_assembly.RAST.CDS.600_mRNA and bin28.fa_assembly.RAST.CDS.598 and bin28.fa_assembly.RAST.CDS.599 and bin28.fa_assembly.RAST.CDS.598_mRNA and bin28.fa_assembly.RAST.CDS.599_mRNA | -
rxn05223_c0: Biotin ABC transporter | H2O [cytosol] + ATP [cytosol] + BIOT [extracellular space] => ADP [cytosol] + Phosphate [cytosol] + H+ [cytosol] + BIOT [cytosol] | several | - | bin28.fa_assembly.RAST.CDS.1912_mRNA and bin28.fa_assembly.RAST.CDS.1912 | -
rxn05149_c0: ABC-type manganese permease complex | H2O [cytosol] + ATP [cytosol] + Mn2+ [extracellular space] => ADP [cytosol] + Phosphate [cytosol] + Mn2+ [cytosol] + H+ [cytosol] | several | 3.6.3.35 | bin28.fa_assembly.RAST.CDS.1612_mRNA and bin28.fa_assembly.RAST.CDS.1612 and bin28.fa_assembly.RAST.CDS.1913 and bin28.fa_assembly.RAST.CDS.1913_mRNA | -
rxn05534_c0: Dipeptide transport via ABC system (gly-glu) | H2O [cytosol] + ATP [cytosol] + gly-glu-L [extracellular space] => ADP [cytosol] + Phosphate [cytosol] + H+ [cytosol] + gly-glu-L [cytosol] | several | - | bin28.fa_assembly.RAST.CDS.654 and bin28.fa_assembly.RAST.CDS.1781 and bin28.fa_assembly.RAST.CDS.825 and bin28.fa_assembly.RAST.CDS.825_mRNA and bin28.fa_assembly.RAST.CDS.654_mRNA and bin28.fa_assembly.RAST.CDS.1781_mRNA | -
rxn05540_c0: oligopeptide-transporting ATPase | H2O [cytosol] + ATP [cytosol] + Ala-Gln [extracellular space] => ADP [cytosol] + Phosphate [cytosol] + H+ [cytosol] + Ala-Gln [cytosol] | several | 3.6.3.23 | bin28.fa_assembly.RAST.CDS.654 and bin28.fa_assembly.RAST.CDS.1781 and bin28.fa_assembly.RAST.CDS.825 and bin28.fa_assembly.RAST.CDS.825_mRNA and bin28.fa_assembly.RAST.CDS.654_mRNA and bin28.fa_assembly.RAST.CDS.1781_mRNA | -
rxn05197_c0: Uracil permease | H+ [extracellular space] + Uracil [extracellular space] <=> H+ [cytosol] + Uracil [cytosol] | several | 2.A.40.-.- | (bin28.fa_assembly.RAST.CDS.83 and bin28.fa_assembly.RAST.CDS.2036) or (bin28.fa_assembly.RAST.CDS.83 and bin28.fa_assembly.RAST.CDS.2036) | -
rxn05536_c0: Dipeptide transport via ABC system (met-ala) | H2O [cytosol] + ATP [cytosol] + met-L-ala-L [extracellular space] => ADP [cytosol] + Phosphate [cytosol] + H+ [cytosol] + met-L-ala-L [cytosol] | several | 3.A.1.5.- | bin28.fa_assembly.RAST.CDS.654 and bin28.fa_assembly.RAST.CDS.1781 and bin28.fa_assembly.RAST.CDS.825 and bin28.fa_assembly.RAST.CDS.825_mRNA and bin28.fa_assembly.RAST.CDS.654_mRNA and bin28.fa_assembly.RAST.CDS.1781_mRNA | -
rxn05546_c0: Dipeptide transport via ABC system (gly-asn) | H2O [cytosol] + ATP [cytosol] + gly-asn-L [extracellular space] => ADP [cytosol] + Phosphate [cytosol] + H+ [cytosol] + gly-asn-L [cytosol] | several | 3.A.1.5.- | bin28.fa_assembly.RAST.CDS.654 and bin28.fa_assembly.RAST.CDS.1781 and bin28.fa_assembly.RAST.CDS.825 and bin28.fa_assembly.RAST.CDS.825_mRNA and bin28.fa_assembly.RAST.CDS.654_mRNA and bin28.fa_assembly.RAST.CDS.1781_mRNA | -
rxn05543_c0: oligopeptide-transporting ATPase | H2O [cytosol] + ATP [cytosol] + Ala-His [extracellular space] => ADP [cytosol] + Phosphate [cytosol] + H+ [cytosol] + Ala-His [cytosol] | several | 3.6.3.23 | bin28.fa_assembly.RAST.CDS.654 and bin28.fa_assembly.RAST.CDS.1781 and bin28.fa_assembly.RAST.CDS.825 and bin28.fa_assembly.RAST.CDS.825_mRNA and bin28.fa_assembly.RAST.CDS.654_mRNA and bin28.fa_assembly.RAST.CDS.1781_mRNA | -
rxn05177_c0: thiamine transport via ABC system | H2O [cytosol] + ATP [cytosol] + Thiamin [extracellular space] => ADP [cytosol] + Phosphate [cytosol] + H+ [cytosol] + Thiamin [cytosol] | several | 7.6.2.p | bin28.fa_assembly.RAST.CDS.1657 and bin28.fa_assembly.RAST.CDS.1657_mRNA | -
rxn14412_c0: cytochrome-c reductase (ubiquinol: 2 protons) | Ubiquinol-8 [cytosol] + 2 Cytochrome c3+ [cytosol] => 2 H+ [extracellular space] + Ubiquinone-8 [cytosol] + 2 Cytochrome c2+ [cytosol] | several | - | bin28.fa_assembly.RAST.CDS.2180_mRNA and bin28.fa_assembly.RAST.CDS.2181_mRNA and bin28.fa_assembly.RAST.CDS.2180 and bin28.fa_assembly.RAST.CDS.2181 | -
rxn43657_c0: Zn2+:proton symport | Zn2+ [extracellular space] + H+ [extracellular space] <=> Zn2+ [cytosol] + H+ [cytosol] | several | - | bin28.fa_assembly.RAST.CDS.981_mRNA and bin28.fa_assembly.RAST.CDS.453_mRNA and bin28.fa_assembly.RAST.CDS.981 and bin28.fa_assembly.RAST.CDS.453 | -
rxn05730_c0: Tetrathionate transport in via proton symport | H+ [extracellular space] + Tetrathionate [extracellular space] <=> H+ [cytosol] + Tetrathionate [cytosol] | several | - | - | -
rxn05195_c0: ATP phosphohydrolase (ferric-ion-transporting) | H2O [cytosol] + ATP [cytosol] + fe3 [extracellular space] => ADP [cytosol] + Phosphate [cytosol] + H+ [cytosol] + fe3 [cytosol] | several | 3.6.3.30 | - | -
rxn08350_c0: D-lactate transport via proton symport (periplasm) | H+ [extracellular space] + D-Lactate [extracellular space] <=> H+ [cytosol] + D-Lactate [cytosol] | several | - | - | -
rxn08689_c0: h2s transport (periplasm) | H2S [cytosol] <=> H2S [extracellular space] | several | - | - | -
rxn05561_c0: Transport of dicarboxylates, extracellular | H+ [cytosol] + Fumarate [cytosol] => H+ [extracellular space] + Fumarate [extracellular space] | several | 2.A.56.-.- | - | -
rxn12549_c0: 4-Hydroxybenzoate transport via proton symport | H+ [extracellular space] + 4-Hydroxybenzoate [extracellular space] => 4-Hydroxybenzoate [cytosol] + H+ [cytosol] | several | - | - | -
rxn10832_c0: CoA transporter | CoA [extracellular space] => CoA [cytosol] | several | - | - | -
rxn05645_c0: riboflavin transport in via proton symport | H+ [extracellular space] + Riboflavin [extracellular space] => H+ [cytosol] + Riboflavin [cytosol] | several | - | - | -
rxn05519_c0: chorismate transport in/out via proton symport | H+ [extracellular space] + Chorismate [extracellular space] => H+ [cytosol] + Chorismate [cytosol] | several | - | - | -
rxn05301_c0: TYRt6 | H+ [extracellular space] + L-Tyrosine [extracellular space] => H+ [cytosol] + L-Tyrosine [cytosol] | several | 2.A.3.1.- | - | -
rxn05255_c0: folate transport via proton simport | H+ [extracellular space] + Folate [extracellular space] => H+ [cytosol] + Folate [cytosol] | several | - | - | -
rxn10481_c0: Copper transport via ABC system | H2O [cytosol] + ATP [cytosol] + Cu2+ [extracellular space] => ADP [cytosol] + Phosphate [cytosol] + Cu2+ [cytosol] + H+ [cytosol] | several | - | bin28.fa_assembly.RAST.CDS.619 and bin28.fa_assembly.RAST.CDS.2135 and bin28.fa_assembly.RAST.CDS.969 and bin28.fa_assembly.RAST.CDS.180 and bin28.fa_assembly.RAST.CDS.264 | -
rxn05528_c0: Copper-transporting ATPase | H2O [cytosol] + ATP [cytosol] + Cu2+ [cytosol] => ADP [cytosol] + Phosphate [cytosol] + Cu2+ [extracellular space] + H+ [cytosol] | several | 3.6.3.-, 3.6.3.4 | bin28.fa_assembly.RAST.CDS.619 and bin28.fa_assembly.RAST.CDS.2135 and bin28.fa_assembly.RAST.CDS.969 and bin28.fa_assembly.RAST.CDS.180 and bin28.fa_assembly.RAST.CDS.264 | -
rxn14419_c0: cytochrome-bd oxidase (2 protons translocated) | 0.5 O2 [cytosol] + 4 H+ [cytosol] + cytochrome-bd-red [cytosol] => H2O [cytosol] + 2 H+ [extracellular space] + cytochrome-bd-ox [cytosol] | several | - | bin28.fa_assembly.RAST.CDS.763_mRNA and bin28.fa_assembly.RAST.CDS.763 | -
rxn14418_c0: cytochrome-bd reductase (ubiquinol: 2 protons) | Ubiquinol-8 [cytosol] + cytochrome-bd-ox [cytosol] => 2 H+ [extracellular space] + Ubiquinone-8 [cytosol] + cytochrome-bd-red [cytosol] | several | - | bin28.fa_assembly.RAST.CDS.763_mRNA and bin28.fa_assembly.RAST.CDS.763 | -
rxn14420_c0: cytochrome-bd reductase (menaquinol: 2 protons) | Menaquinol 8 [cytosol] + cytochrome-bd-ox [cytosol] => 2 H+ [extracellular space] + Menaquinone 8 [cytosol] + cytochrome-bd-red [cytosol] | several | - | bin28.fa_assembly.RAST.CDS.763_mRNA and bin28.fa_assembly.RAST.CDS.763 | -